One subsystem of filtered-Reactions.tbl (DriesClose/Validation-PaRMMoSaHN), a genome-scale metabolic model of an organism or community that the file does not name: 9 reactions and 4 genes.

1. S-Adenosyl-L-homocysteine homocysteinylribohydrolase, EC 3.2.2.9
   H2O + S-Adenosyl-homocysteine <-> Adenine + S-Ribosylhomocysteine  (cytosol)
   Genes: MAHDIM_10920

2. Methylthioadenosine methylthioribohydrolase, EC 3.2.2.9, 3.2.2.16
   H2O + 5-Methylthioadenosine <-> Adenine + 5-Methylthio-D-ribose  (cytosol)
   Genes: MAHDIM_10920

3. 5'-deoxyadenosine nuclosidase, EC 3.2.2.9
   H2O + 5'-Deoxyadenosine <-> Adenine + 5'-deoxyribose  (cytosol)
   Genes: MAHDIM_10920

4. S-(5-deoxy-D-ribos-5-yl)-L-homocysteine homocysteine-lyase, EC 4.4.1.21, 3.13.1.2
   H2O + S-Ribosylhomocysteine <-> D-Ribose + Homocysteine  (cytosol)
   Genes: MAHDIM_01955

5. 5-Methyltetrahydropteroyltri-L-glutamate:L-homocysteine S-methyltransferase, EC 2.1.1.14
   Homocysteine + 5-Methyltetrahydropteroyltri-L-glutamate -> L-Methionine + Tetrahydropteroyltri-L-glutamate  (cytosol)
   Genes: MAHDIM_07165

6. ATP:L-methionine S-adenosyltransferase, EC 2.5.1.6, 2.4.2.13
   H2O + ATP + L-Methionine -> PPi + Phosphate + H+ + S-Adenosyl-L-methionine  (cytosol)
   Genes: MAHDIM_11030

7. 5-methyltetrahydropteroyltri-L-glutamate:L-selenohomocysteine Se-methyltransferase, EC 2.1.1.14
   5-Methyltetrahydropteroyltri-L-glutamate + Selenohomocysteine <-> Tetrahydropteroyltri-L-glutamate + Selenomethionine  (cytosol)
   Genes: MAHDIM_07165

8. ATP:L-selenomethione S-adenosyltransferase, EC 2.5.1.6, 2.4.2.13
   H2O + ATP + Selenomethionine -> PPi + Phosphate + H+ + Se-Adenosylselenomethionine  (cytosol)
   Genes: MAHDIM_11030

9. S-ribosylhomocysteine lyase, EC 4.4.1.21, 3.13.1.2
   S-Ribosylhomocysteine <-> Homocysteine + 4-5-dihydroxy-2-3-pentanedione  (cytosol)
   Genes: MAHDIM_01955

Genes: MAHDIM_11030, MAHDIM_10920, MAHDIM_01955, MAHDIM_07165

Subsystem: S-adenosyl-L-methionine salvage I